Organism: Bos taurus
Category: Metabolic
Propagated by homology from PW040740

Summary
A triglyceride (TG, triacylglycerol, TAG, or triacylglyceride) is an ester derived from glycerol and three fatty acids. Triglycerides are the main constituents of body fat in humans and other animals, as well as vegetable fat. They are also present in the blood to enable the bidirectional transference of adipose fat and blood glucose from the liver, and are a major component of human skin oils (Wikipedia). De novo biosynthesis of triglycerides is also known as the phosphatidic acid pathway, and it is mainly associated with the liver and adipose tissue. All membrane-localized enzymes are coloured dark green in the image. First, dihydroxyacetone phosphate (or glycerone phosphate) from glycolysis is used by the cytosolic enzyme glycerol-3-phosphate dehydrogenase [NAD(+)] to synthesize sn-glycerol 3-phosphate. Second, the mitochondrial outer membrane enzyme glycerol-3-phosphate acyltransferase esterifies an acyl-group to the sn-1 position of sn-glycerol 3-phosphate to form 1-acyl-sn-glycerol 3-phosphate (lysophosphatidic acid or LPA). The next three steps are localized to the endoplasmic reticulum membrane. The enzyme 1-acyl-sn-glycerol-3-phosphate acyltransferase converts LPA into phosphatidic acid (1,2-diacyl-sn-glycerol 3-phosphate) by esterifying an acyl-group to the sn-2 position of the glycerol backbone. Next, magnesium-dependent phosphatidate phosphatase catalyzes the conversion of phosphatidic acid into diacylglycerol. Last, the enzyme diacylglycerol O-acyltransferase synthesizes triacylglycerol from diacylglycerol and a fatty acyl-CoA.

Reactions
1. NADH + Dihydroxyacetone phosphate + Hydrogen Ion => NAD + Glycerol 3-phosphate; catalysed by Glycerol-3-phosphate dehydrogenase [NAD(+)], cytoplasmic (GPD1)
2. Isononadecanoyl-CoA + Glycerol 3-phosphate => Coenzyme A + LPA(i-19:0/0:0); catalysed by Dihydroxyacetone phosphate acyltransferase (GNPAT)
3. Transport: LPA(i-19:0/0:0) [Mitochondrial Outer Membrane] => LPA(i-19:0/0:0) [Endoplasmic Reticulum Membrane]
4. Isotetracosanoyl-CoA + LPA(i-19:0/0:0) => Coenzyme A + PA(i-19:0/i-24:0); catalysed by 1-acyl-sn-glycerol-3-phosphate acyltransferase alpha (AGPAT1)
5. Water + PA(i-19:0/i-24:0) => DG(i-19:0/i-24:0/0:0) + Phosphate; catalysed by Lipin 1 (LPIN1)
6. DG(i-19:0/i-24:0/0:0) + Isotetracosanoyl-CoA => Coenzyme A + TG(i-19:0/i-24:0/i-24:0); catalysed by Diacylglycerol O-acyltransferase 1 (DGAT1)

Linked pathways
Glycolysis via Dihydroxyacetone phosphate

Proteins
Glycerol-3-phosphate dehydrogenase [NAD(+)], cytoplasmic (GPD1, Q5EA88); Dihydroxyacetone phosphate acyltransferase (GNPAT, A4IF87); Lipin 1 (LPIN1, E1BPE8); Diacylglycerol O-acyltransferase 1 (DGAT1, Q8MK44); 1-acyl-sn-glycerol-3-phosphate acyltransferase alpha (AGPAT1, Q95JH2)

Metabolites
Coenzyme A; DG(i-19:0/i-24:0/0:0); Dihydroxyacetone phosphate; Glycerol 3-phosphate; Hydrogen Ion; Isononadecanoyl-CoA; Isotetracosanoyl-CoA; LPA(i-19:0/0:0); NAD; NADH; PA(i-19:0/i-24:0); Phosphate; TG(i-19:0/i-24:0/i-24:0); Water

References
PMID 8944226

Pathway: De Novo Triacylglycerol Biosynthesis TG(i-19:0/i-24:0/i-24:0) (SMP0111008, PW112051)